A KEGG organism pathway
Organism: Rhodococcus sp. ZPP (Prokaryotes > Bacteria > Actinomycetota > Rhodococcus)
Projected from a reference pathway through KEGG orthologs, so not all of it need apply to this organism.
Only part of this genome's gene assignments is listed here.

Reactions
  Acetyl-CoA <=> Acetoacetyl-CoA. 2 Acetyl-CoA <=> CoA + Acetoacetyl-CoA (R00238, EC 2.3.1.9). Catalysed by acetyl-CoA C-acetyltransferase: HYG77_20865, HYG77_24445.
  2-C-Methyl-D-erythritol 2,4-cyclodiphosphate => 1-Hydroxy-2-methyl-2-butenyl 4-diphosphate. 2-C-Methyl-D-erythritol 2,4-cyclodiphosphate + 2 Reduced ferredoxin <=> 1-Hydroxy-2-methyl-2-butenyl 4-diphosphate + H2O + 2 Oxidized ferredoxin (R08689, EC 1.17.7.1). Catalysed by (E)-4-hydroxy-3-methylbut-2-enyl-diphosphate synthase: ispG (HYG77_29140).
  2-C-Methyl-D-erythritol 2,4-cyclodiphosphate => 1-Hydroxy-2-methyl-2-butenyl 4-diphosphate. 1-Hydroxy-2-methyl-2-butenyl 4-diphosphate + H2O + Oxidized flavodoxin <=> 2-C-Methyl-D-erythritol 2,4-cyclodiphosphate + Reduced flavodoxin (R10859, EC 1.17.7.3). Catalysed by (E)-4-hydroxy-3-methylbut-2-enyl-diphosphate synthase: ispG.

This pathway is Terpenoid backbone biosynthesis - Rhodococcus sp. ZPP.
KEGG pathway rhzp00900
Class: Metabolism > Metabolism of terpenoids and polyketides
